One subsystem of Lactobacillus sunkii DSM 19904 (Tjmoutinho/Lactobacillus), a genome-scale metabolic model of Lentilactobacillus sunkii DSM 19904: 6 reactions and 1 gene.
The model file names no subsystems; reactions are grouped by the subsystem or pathway that their identifiers have in BiGG, VMH, KEGG or MetaCyc, so a group may be only a fragment of its pathway.

1. hydroxycinnamoyl-CoA:anthocyanidin 3,5-diglucoside 5-O-glucoside-6'''-O-hydroxycinnamoyltransferase, EC 2.3.1.153
   4-Coumaroyl-CoA + Pelargonin <=> CoA + Pelargonidin 3-O-beta-D-glucoside 5-O-(6-coumaroyl-beta-D-glucoside)  (cytosol)
   Genes: 1423808_._3_._peg_._597

2. hydroxycinnamoyl-CoA:anthocyanidin 3,5-diglucoside 5-O-glucoside-6'''-O-hydroxycinnamoyltransferase, EC 2.3.1.153
   Caffeoyl-CoA + Cyanin <=> CoA + Cyanidin 3-glucoside 5-caffeoylglucoside  (cytosol)
   Genes: 1423808_._3_._peg_._597

3. hydroxycinnamoyl-CoA:anthocyanidin 3,5-diglucoside 5-O-glucoside-6'''-O-hydroxycinnamoyltransferase, EC 2.3.1.153
   Caffeoyl-CoA + Delphin <=> CoA + Delphinidin 3-glucoside 5-caffoyl-glucoside  (cytosol)
   Genes: 1423808_._3_._peg_._597

4. hydroxycinnamoyl-CoA:anthocyanidin 3,5-diglucoside 5-O-glucoside-6'''-O-hydroxycinnamoyltransferase, EC 2.3.1.153
   4-Coumaroyl-CoA + Delphin <=> CoA + Delphinidin 3-O-beta-D-glucoside 5-O-(6-coumaroyl-beta-D-glucoside)  (cytosol)
   Genes: 1423808_._3_._peg_._597

5. hydroxycinnamoyl-CoA:anthocyanidin 3,5-diglucoside 5-O-glucoside-6'''-O-hydroxycinnamoyltransferase, EC 2.3.1.153
   Caffeoyl-CoA + Pelargonin <=> CoA + Pelargonidin 3-glucoside 5-caffeoylglucoside  (cytosol)
   Genes: 1423808_._3_._peg_._597

6. hydroxycinnamoyl-CoA:anthocyanidin 3,5-diglucoside 5-O-glucoside-6'''-O-hydroxycinnamoyltransferase, EC 2.3.1.153
   4-Coumaroyl-CoA + Cyanin <=> CoA + Cyanidin 3-O-beta-D-glucoside 5-O-(6-coumaroyl-beta-D-glucoside)  (cytosol)
   Genes: 1423808_._3_._peg_._597

Subsystem: Anthocyanin biosynthesis